# De Novo Triacylglycerol Biosynthesis TG(i-22:0/a-13:0/i-12:0) (SMP0104290, PW105330)

Organism: Mus musculus
Category: Metabolic

## Summary
A triglyceride (TG, triacylglycerol, TAG, or triacylglyceride) is an ester derived from glycerol and three fatty acids. Triglycerides are the main constituents of body fat in humans and other animals, as well as vegetable fat. They are also present in the blood to enable the bidirectional transference of adipose fat and blood glucose from the liver, and are a major component of human skin oils (Wikipedia). De novo biosynthesis of triglycerides is also known as the phosphatidic acid pathway, and it is mainly associated with the liver and adipose tissue. All membrane-localized enzymes are coloured dark green in the image. First, dihydroxyacetone phosphate (or glycerone phosphate) from glycolysis is used by the cytosolic enzyme glycerol-3-phosphate dehydrogenase [NAD(+)] to synthesize sn-glycerol 3-phosphate. Second, the mitochondrial outer membrane enzyme glycerol-3-phosphate acyltransferase esterifies an acyl-group to the sn-1 position of sn-glycerol 3-phosphate to form 1-acyl-sn-glycerol 3-phosphate (lysophosphatidic acid or LPA). The next three steps are localized to the endoplasmic reticulum membrane. The enzyme 1-acyl-sn-glycerol-3-phosphate acyltransferase converts LPA into phosphatidic acid (1,2-diacyl-sn-glycerol 3-phosphate) by esterifying an acyl-group to the sn-2 position of the glycerol backbone. Next, magnesium-dependent phosphatidate phosphatase catalyzes the conversion of phosphatidic acid into diacylglycerol. Last, the enzyme diacylglycerol O-acyltransferase synthesizes triacylglycerol from diacylglycerol and a fatty acyl-CoA.

## Reactions and transport
1. NADH + Dihydroxyacetone phosphate + Hydrogen Ion => NAD + Glycerol 3-phosphate; catalyst: Glycerol-3-phosphate dehydrogenase [NAD(+)], cytoplasmic (Gpd1)
2. Isodocosanoyl-CoA + Glycerol 3-phosphate => Coenzyme A + LPA(i-22:0/0:0); catalyst: Glycerol-3-phosphate acyltransferase 1, mitochondrial (Gpam)
3. Transport: LPA(i-22:0/0:0) [Mitochondrial Outer Membrane] => LPA(i-22:0/0:0) [Endoplasmic Reticulum Membrane]
4. Anteisotridecanoyl-CoA + LPA(i-22:0/0:0) => Coenzyme A + PA(i-22:0/a-13:0); catalyst: 1-acyl-sn-glycerol-3-phosphate acyltransferase beta (Agpat2)
5. PA(i-22:0/a-13:0) + Water => DG(i-22:0/a-13:0/0:0) + Phosphate; catalyst: Phosphatidate phosphatase LPIN1 (Lpin1)
6. Isododecanoyl-CoA + DG(i-22:0/a-13:0/0:0) => Coenzyme A + TG(i-22:0/a-13:0/i-12:0); catalyst: Diacylglycerol O-acyltransferase 1 (Dgat1)

## Linked pathways
Glycolysis via Dihydroxyacetone phosphate

## Proteins
Diacylglycerol O-acyltransferase 1 (Dgat1, Q9Z2A7); Glycerol-3-phosphate acyltransferase 1, mitochondrial (Gpam, Q61586); Phosphatidate phosphatase LPIN1 (Lpin1, Q91ZP3); 1-acyl-sn-glycerol-3-phosphate acyltransferase beta (Agpat2, Q8K3K7); Glycerol-3-phosphate dehydrogenase [NAD(+)], cytoplasmic (Gpd1, P13707)

## Metabolites
Anteisotridecanoyl-CoA; Coenzyme A; DG(i-22:0/a-13:0/0:0); Dihydroxyacetone phosphate; Glycerol 3-phosphate; Hydrogen Ion; Isodocosanoyl-CoA; Isododecanoyl-CoA; LPA(i-22:0/0:0); NAD; NADH; PA(i-22:0/a-13:0); Phosphate; TG(i-22:0/a-13:0/i-12:0); Water